One subsystem of iRC1080-Chapman3 (JamesOrr270/computational_approaches_to_biology), a genome-scale metabolic model of an organism or community that the file does not name: 26 reactions.

Boundary reactions, chloroplast, leaves the system: Apotransferrin; Isocitrate; Sodium; Nitric oxide; photon (417 to 472 nm, indigo/blue); photon (608 to 666 nm, orange/red).

Boundary reactions, cytosol, leaves the system: Asn(-b1)GlcNAc(4-b1)GlcNAc(4-b1)Man[(6-a1)Man](3-a1)Man; Calcitriol; Ferricytochrome b5; Homocarnosine; L-Leucyl-tRNA(Leu); Sodium; photon (281 to 306 nm, UVB).

Boundary reactions, mitochondria, leaves the system: (R)-3-Hydroxybutanoate; L-Glutamate 5-semialdehyde; Sodium; Ureidoglycine; (-)-Ureidoglycolate.

Boundary reactions, glyoxysome, leaves the system: (R)-3-Hydroxybutanoate; Sodium.

Boundary reactions, thylakoid Lumen, leaves the system: O2 (Dummy metabolite to resolve Type IV path); photon (406 to 454 nm, indigo/blue); photon (378 to 482 nm, violet/blue); photon (659 to 684 nm, red); photon (662 to 691 nm, red).

Boundary reactions, eyespot, leaves the system: photon (451 to 526 nm, blue/green).

Subsystem: Demand